Arginine and proline metabolism in Gardnerella vaginalis
Subsystem of 2702.178 (emmamglass/bacterialvaginosis_interactions), a genome-scale metabolic model of Gardnerella vaginalis. It holds 14 reactions and 12 genes.
The model file names no subsystems; reactions are grouped by the subsystem or pathway that their identifiers have in BiGG, VMH, KEGG or MetaCyc, so a group may be only a fragment of its pathway.
The model names genes by KEGG entries, such as gvg:HMPREF0421_20704. These are probably homologs, not this organism's own genes.

- trans-4-Hydroxy-L-proline + NAD <-> 3-Hydroxy-L-1-pyrroline-5-carboxylate + NADH + 2 H+ in the cytosol. HPROa (EC 1.5.1.2), encoded by gvg:HMPREF0421_20704.
- NADP + trans-4-Hydroxy-L-proline <-> NADPH + 2 H+ + 3-Hydroxy-L-1-pyrroline-5-carboxylate in the cytosol. L-hydroxyproline dehydrogenase (NADP) (EC 1.5.1.2), encoded by gvg:HMPREF0421_20704.
- Ornithine -> L-Proline + NH3 in the cytosol. L-Ornithine Ammonia-Lyase (Cyclizing; L-Proline-Forming) (EC 4.3.1.12), encoded by car:cauri_1343.
- L-Proline + NADP <-> 1-Pyrroline-5-carboxylate + NADPH + 2 H+ in the cytosol. 1-pyrroline-5-carboxylate reductase (EC 1.5.1.2), encoded by gvg:HMPREF0421_20704.
- NAD + L-Proline <-> NADH + 2 H+ + 1-Pyrroline-5-carboxylate in the cytosol. 1-pyrroline-5-carboxylate reductase (EC 1.5.1.2), encoded by gvg:HMPREF0421_20704.
- L-Proline -> D-Proline in the cytosol. Proline Racemase (EC 5.1.1.4), encoded by hdi:HDIA_0807.
- Ornithine + Carbamoylphosphate -> Citrulline + Phosphate + H+ in the cytosol. Carbamoyl-phosphate:L-ornithine carbamoyltransferase (EC 2.1.3.3), encoded by stq:Spith_0607.
- (2S,4R)-2-amino-4-hydroxypentanedioate + 2-Oxoglutarate <-> (2R)-2-hydroxy-4-oxopentanedioate + L-Glutamate in the cytosol. L-erythro-4-Hydroxyglutamate:2-oxoglutarate aminotransferase (EC 2.6.1.1, 2.6.1.23), encoded by gvg:HMPREF0421_20325.
- Acetyl-CoA + L-Glutamate -> N-Acetyl-L-glutamate + CoA + H+ in the cytosol. Amino-Acid N-Acetyltransferase (EC 2.3.1.1), encoded by cig:E7741_00380.
- ATP + L-Glutamate <-> ADP + L-Glutamyl 5-phosphate in the cytosol. ATP-L-glutamate 5-phosphotransferase (EC 2.7.2.11), encoded by gvg:HMPREF0421_20324.
- L-Glutamyl 5-phosphate + NADPH + H+ -> L-Glutamate5-semialdehyde + NADP + Phosphate in the cytosol. Glutamate-5-Semialdehyde Dehydrogenase, Glyoxysome (EC 1.2.1.41), encoded by gvh:HMPREF9231_0705.
- 4-Guanidinobutanamide + H2O -> 4-Guanidinobutanoate + NH3 in the cytosol. 4-Guanidinobutanamide amidohydrolase (EC 3.5.1.4), encoded by lagg:B0E33_10030 or vei:Veis_0353.
- Putrescine + Acetyl-CoA -> N-Acetylputrescine + CoA + H+ in the cytosol. Acetyl-Coa:Putrescine N-Acetyltransferase (EC 2.3.1.57), encoded by frf:LO80_03075.
- gamma-L-Glutamylputrescine + H2O + O2 -> gamma-glutamyl-gamma-butyraldehyde + H2O2 + NH3 in the cytosol. rxn05124 (EC 1.4.3.-, 1.4.3.M3), encoded by bac:BamMC406_5161.

Genes: gvg:HMPREF0421_20704, car:cauri_1343, stq:Spith_0607, gvg:HMPREF0421_20325, lagg:B0E33_10030, vei:Veis_0353, hdi:HDIA_0807, cig:E7741_00380, frf:LO80_03075, gvh:HMPREF9231_0705, gvg:HMPREF0421_20324, bac:BamMC406_5161